Metabolic pathways - Thermodesulfobium acidiphilum (part 3 of 5)
KEGG pathway taci01100
Organism: Thermodesulfobium acidiphilum (Prokaryotes > Bacteria > Thermodesulfobiota > Thermodesulfobium)
Genes are placed on KEGG's reference pathway by orthology. The organism may not use every step.
Only part of this genome's gene assignments is listed here.

## C5 isoprenoid biosynthesis, non-mevalonate pathway (module M00096, partly present)
(4) 4-(Cytidine 5'-diphospho)-2-C-methyl-D-erythritol <=> 2-Phospho-4-(cytidine 5'-diphospho)-2-C-methyl-D-erythritol. 4-(Cytidine 5'-diphospho)-2-C-methyl-D-erythritol + ATP <=> 2-Phospho-4-(cytidine 5'-diphospho)-2-C-methyl-D-erythritol + ADP (R05634, EC 2.7.1.148). Catalysed by 4-diphosphocytidyl-2-C-methyl-D-erythritol kinase: TDSAC_1490.
(5) 2-Phospho-4-(cytidine 5'-diphospho)-2-C-methyl-D-erythritol <=> 2-C-Methyl-D-erythritol 2,4-cyclodiphosphate. 2-Phospho-4-(cytidine 5'-diphospho)-2-C-methyl-D-erythritol <=> 2-C-Methyl-D-erythritol 2,4-cyclodiphosphate + CMP (R05637, EC 4.6.1.12). Catalysed by 2-C-methyl-D-erythritol 4-phosphate cytidylyltransferase / 2-C-methyl-D-erythritol 2,4-cyclodiphosphate synthase: TDSAC_1201.
(6) 2-C-Methyl-D-erythritol 2,4-cyclodiphosphate <=> 1-Hydroxy-2-methyl-2-butenyl 4-diphosphate. 2-C-Methyl-D-erythritol 2,4-cyclodiphosphate + 2 Reduced ferredoxin <=> 1-Hydroxy-2-methyl-2-butenyl 4-diphosphate + H2O + 2 Oxidized ferredoxin (R08689, EC 1.17.7.1). Catalysed by (E)-4-hydroxy-3-methylbut-2-enyl-diphosphate synthase: TDSAC_0685. Alternatively: 1-Hydroxy-2-methyl-2-butenyl 4-diphosphate + H2O + Oxidized flavodoxin <=> 2-C-Methyl-D-erythritol 2,4-cyclodiphosphate + Reduced flavodoxin (R10859, EC 1.17.7.3). Catalysed by (E)-4-hydroxy-3-methylbut-2-enyl-diphosphate synthase: TDSAC_0685.
(7) 1-Hydroxy-2-methyl-2-butenyl 4-diphosphate <=> Isopentenyl diphosphate. 1-Hydroxy-2-methyl-2-butenyl 4-diphosphate + 2 Reduced ferredoxin + 2 H+ <=> Isopentenyl diphosphate + 2 Oxidized ferredoxin + H2O (R05884, EC 1.17.7.4). Catalysed by 4-hydroxy-3-methylbut-2-en-1-yl diphosphate reductase: TDSAC_0112.
(8) Isopentenyl diphosphate <=> Dimethylallyl diphosphate. Reaction R01123.

## Reductive citrate cycle (Arnon-Buchanan cycle) (module M00173, partly present)
(1) Acetyl-CoA <=> Pyruvate. Reaction R01196 (TDSAC_0471, TDSAC_0472, TDSAC_0470, TDSAC_0469, TDSAC_0340, TDSAC_0766, TDSAC_0965, TDSAC_0341, TDSAC_0767, TDSAC_0964), as in the alternative to steps 1-3 of module M00307.
(2) Pyruvate <=> Phosphoenolpyruvate. ATP + Pyruvate + Orthophosphate <=> AMP + Phosphoenolpyruvate + Diphosphate (R00206, EC 2.7.9.1). Catalysed by pyruvate, orthophosphate dikinase: TDSAC_1469.
(3) Phosphoenolpyruvate <=> Oxaloacetate. Reaction R00345.
Alternative to steps 2-3: Pyruvate <=> Oxaloacetate. ATP + Pyruvate + HCO3- <=> ADP + Orthophosphate + Oxaloacetate (R00344, EC 6.4.1.1). Catalysed by pyruvate carboxylase: TDSAC_1556.
(4) Oxaloacetate <=> (S)-Malate. Reaction R00342.
(5) (S)-Malate <=> Fumarate. Reaction R01082 (TDSAC_0183, TDSAC_1577), as in step 9 of module M00009.
(6) Fumarate <=> Succinate. Reaction R02164 (TDSAC_0180, TDSAC_0181, TDSAC_0178), as in step 8 of module M00009.
(7) Succinate <=> Succinyl-CoA. Reaction R00405 (TDSAC_0770, TDSAC_0769), as in step 7 of module M00009.
(8) Succinyl-CoA <=> 2-Oxoglutarate. Reaction R01197 (TDSAC_0340, TDSAC_0766, TDSAC_0965, TDSAC_0341, TDSAC_0767, TDSAC_0964, TDSAC_0339, TDSAC_0765, TDSAC_0342, TDSAC_0768), as in the alternative to steps 4-5 of module M00009.
(9) 2-Oxoglutarate <=> Isocitrate. Reaction R00267 (TDSAC_0759), as in step 3 of module M00009.
(10) Isocitrate <=> cis-Aconitate. Reaction R01900.
(11) cis-Aconitate <=> Citrate. Reaction R01325.
(12) Citrate <=> (3S)-Citryl-CoA. Reaction R01322.
(13) (3S)-Citryl-CoA <=> Oxaloacetate + Acetyl-CoA. Reaction R00354.

## Siroheme biosynthesis, glutamyl-tRNA => siroheme (module M00846, partly present)
(1) L-Glutamyl-tRNA(Glu) <=> (S)-4-Amino-5-oxopentanoate. L-Glutamyl-tRNA(Glu) + NADPH + H+ <=> (S)-4-Amino-5-oxopentanoate + tRNA(Glu) + NADP+ (R04109, EC 1.2.1.70). Catalysed by glutamyl-tRNA reductase: TDSAC_0881.
(2) (S)-4-Amino-5-oxopentanoate <=> 5-Aminolevulinate. 5-Aminolevulinate <=> (S)-4-Amino-5-oxopentanoate (R02272, EC 5.4.3.8). Catalysed by glutamate-1-semialdehyde 2,1-aminomutase: TDSAC_1393.
(3) 5-Aminolevulinate <=> Porphobilinogen. 2 5-Aminolevulinate <=> Porphobilinogen + 2 H2O (R00036, EC 4.2.1.24). Catalysed by porphobilinogen synthase: TDSAC_1190.
(4) Porphobilinogen <=> Hydroxymethylbilane. 4 Porphobilinogen + H2O <=> Hydroxymethylbilane + 4 Ammonia (R00084, EC 2.5.1.61). Catalysed by hydroxymethylbilane synthase: TDSAC_0883.
(5) Hydroxymethylbilane <=> Uroporphyrinogen III. Hydroxymethylbilane <=> Uroporphyrinogen III + H2O (R03165, EC 4.2.1.75). Catalysed by uroporphyrinogen III methyltransferase / synthase: TDSAC_1455.
(6) Uroporphyrinogen III <=> Precorrin 2. 2 S-Adenosyl-L-methionine + Uroporphyrinogen III <=> 2 S-Adenosyl-L-homocysteine + Precorrin 2 (R03194, EC 2.1.1.107). Catalysed by uroporphyrinogen III methyltransferase / synthase: TDSAC_1455.
(7) Precorrin 2 <=> Sirohydrochlorin. Precorrin 2 + NAD+ <=> Sirohydrochlorin + NADH + H+ (R03947, EC 1.3.1.76). Catalysed by precorrin-2 dehydrogenase: TDSAC_0880.
(8) Sirohydrochlorin <=> Siroheme. Reaction R02864.

## Shikimate pathway, phosphoenolpyruvate + erythrose-4P => chorismate (module M00022, partly present)
(1) Phosphoenolpyruvate + D-Erythrose 4-phosphate <=> 2-Dehydro-3-deoxy-D-arabino-heptonate 7-phosphate. Phosphoenolpyruvate + D-Erythrose 4-phosphate + H2O <=> 2-Dehydro-3-deoxy-D-arabino-heptonate 7-phosphate + Orthophosphate (R01826, EC 2.5.1.54). Catalysed by 3-deoxy-7-phosphoheptulonate synthase: TDSAC_0713.
(2) 2-Dehydro-3-deoxy-D-arabino-heptonate 7-phosphate <=> 3-Dehydroquinate. 2-Dehydro-3-deoxy-D-arabino-heptonate 7-phosphate <=> 3-Dehydroquinate + Orthophosphate (R03083, EC 4.2.3.4). Catalysed by 3-dehydroquinate synthase: TDSAC_1629.
(3) 3-Dehydroquinate <=> 3-Dehydroshikimate. 3-Dehydroquinate <=> 3-Dehydroshikimate + H2O (R03084, EC 4.2.1.10). Catalysed by 3-dehydroquinate dehydratase II: TDSAC_1315.
(4) 3-Dehydroshikimate <=> Shikimate. Reaction R02413.
(5) Shikimate <=> Shikimate 3-phosphate. ATP + Shikimate <=> ADP + Shikimate 3-phosphate (R02412, EC 2.7.1.71). Catalysed by shikimate kinase: TDSAC_1630.
(6) Shikimate 3-phosphate <=> 5-O-(1-Carboxyvinyl)-3-phosphoshikimate. Phosphoenolpyruvate + Shikimate 3-phosphate <=> Orthophosphate + 5-O-(1-Carboxyvinyl)-3-phosphoshikimate (R03460, EC 2.5.1.19). Catalysed by 3-phosphoshikimate 1-carboxyvinyltransferase: TDSAC_0715.
(7) 5-O-(1-Carboxyvinyl)-3-phosphoshikimate <=> Chorismate. 5-O-(1-Carboxyvinyl)-3-phosphoshikimate <=> Chorismate + Orthophosphate (R01714, EC 4.2.3.5). Catalysed by chorismate synthase: TDSAC_1631.

## De novo pyrimidine biosynthesis, glutamine (+ PRPP) => UMP (module M00051, partly present)
(1) L-Glutamine <=> Carbamoyl phosphate. 2 ATP + L-Glutamine + HCO3- + H2O <=> 2 ADP + Orthophosphate + L-Glutamate + Carbamoyl phosphate (R00575, EC 6.3.5.5). Catalysed by carbamoyl-phosphate synthase large subunit: TDSAC_0697; carbamoyl-phosphate synthase small subunit: TDSAC_0696.
(2) Carbamoyl phosphate <=> N-Carbamoyl-L-aspartate. Carbamoyl phosphate + L-Aspartate <=> Orthophosphate + N-Carbamoyl-L-aspartate (R01397, EC 2.1.3.2). Catalysed by aspartate carbamoyltransferase catalytic subunit: TDSAC_0694.
(3) N-Carbamoyl-L-aspartate <=> (S)-Dihydroorotate. (S)-Dihydroorotate + H2O <=> N-Carbamoyl-L-aspartate (R01993, EC 3.5.2.3). Catalysed by dihydroorotase: TDSAC_0695.
(4) (S)-Dihydroorotate <=> Orotate. (S)-Dihydroorotate + NAD+ <=> Orotate + H+ + NADH (R01869, EC 1.3.1.14). Catalysed by dihydroorotate dehydrogenase electron transfer subunit: TDSAC_0289; dihydroorotate dehydrogenase (NAD+) catalytic subunit: TDSAC_1130.
(5) Orotate + 5-Phospho-alpha-D-ribose 1-diphosphate <=> Orotidine 5'-phosphate. Orotidine 5'-phosphate + Diphosphate <=> Orotate + 5-Phospho-alpha-D-ribose 1-diphosphate (R01870, EC 2.4.2.10). Catalysed by orotate phosphoribosyltransferase: TDSAC_0898.
(6) Orotidine 5'-phosphate <=> UMP. Orotidine 5'-phosphate <=> UMP + CO2 (R00965, EC 4.1.1.23). Catalysed by orotidine-5'-phosphate decarboxylase: TDSAC_0897.

## KDO2-lipid A biosynthesis, Raetz pathway, LpxL-LpxM type (module M00060, partly present)
(1) UDP-N-acetyl-alpha-D-glucosamine <=> UDP-3-O-(3-hydroxytetradecanoyl)-N-acetylglucosamine. (3R)-3-Hydroxytetradecanoyl-[acyl-carrier protein] + UDP-N-acetyl-alpha-D-glucosamine <=> Acyl-carrier protein + UDP-3-O-(3-hydroxytetradecanoyl)-N-acetylglucosamine (R04567, EC 2.3.1.129). Catalysed by UDP-N-acetylglucosamine acyltransferase: TDSAC_0061.
(2) UDP-3-O-(3-hydroxytetradecanoyl)-N-acetylglucosamine <=> UDP-3-O-(3-hydroxytetradecanoyl)-D-glucosamine. UDP-3-O-(3-hydroxytetradecanoyl)-N-acetylglucosamine + H2O <=> UDP-3-O-(3-hydroxytetradecanoyl)-D-glucosamine + Acetate (R04587, EC 3.5.1.108). Catalysed by UDP-3-O-[3-hydroxymyristoyl] N-acetylglucosamine deacetylase: TDSAC_0059.
(3) UDP-3-O-(3-hydroxytetradecanoyl)-D-glucosamine <=> UDP-2,3-bis(3-hydroxytetradecanoyl)glucosamine. UDP-3-O-(3-hydroxytetradecanoyl)-D-glucosamine + (3R)-3-Hydroxytetradecanoyl-[acyl-carrier protein] <=> UDP-2,3-bis(3-hydroxytetradecanoyl)glucosamine + Acyl-carrier protein (R04550, EC 2.3.1.191). Catalysed by UDP-3-O-[3-hydroxymyristoyl] glucosamine N-acyltransferase: TDSAC_0057.
(4) UDP-2,3-bis(3-hydroxytetradecanoyl)glucosamine <=> Lipid X. Reaction R04549.
(5) UDP-2,3-bis(3-hydroxytetradecanoyl)glucosamine + Lipid X <=> Lipid A disaccharide. UDP-2,3-bis(3-hydroxytetradecanoyl)glucosamine + Lipid X <=> UDP + Lipid A disaccharide (R04606, EC 2.4.1.182). Catalysed by lipid-A-disaccharide synthase: TDSAC_1624.
(6) Lipid A disaccharide <=> 2,3,2'3'-Tetrakis(3-hydroxytetradecanoyl)-D-glucosaminyl-1,6-beta-D-glucosamine 1,4'-bisphosphate. ATP + Lipid A disaccharide <=> ADP + 2,3,2'3'-Tetrakis(3-hydroxytetradecanoyl)-D-glucosaminyl-1,6-beta-D-glucosamine 1,4'-bisphosphate (R04657, EC 2.7.1.130). Catalysed by tetraacyldisaccharide 4'-kinase: TDSAC_1369.
(7) 2,3,2'3'-Tetrakis(3-hydroxytetradecanoyl)-D-glucosaminyl-1,6-beta-D-glucosamine 1,4'-bisphosphate <=> 3-Deoxy-D-manno-octulosonyl-lipid IV(A). Reaction R04658.
(8) 3-Deoxy-D-manno-octulosonyl-lipid IV(A) <=> KDO2-lipid IVA. Reaction R05074.
(9) KDO2-lipid IVA <=> Lauroyl-KDO2-lipid IV(A). Dodecanoyl-[acyl-carrier protein] + KDO2-lipid IVA <=> Lauroyl-KDO2-lipid IV(A) + Acyl-carrier protein (R05146, EC 2.3.1.241). Catalysed by Kdo2-lipid IVA lauroyltransferase/acyltransferase: TDSAC_1145.
(10) Lauroyl-KDO2-lipid IV(A) <=> KDO2-lipid A. Reaction R05075.

## Reductive acetyl-CoA pathway (Wood-Ljungdahl pathway) (module M00377, partly present)
(1) CO2 <=> CO. CO + H2O + 2 Oxidized ferredoxin <=> CO2 + 2 Reduced ferredoxin + 2 H+ (R07157, EC 1.2.7.4). Catalysed by anaerobic carbon-monoxide dehydrogenase catalytic subunit: TDSAC_0035.
(2) From the substrate of step 1: CO2 <=> Formate. Reaction R00134 or R12754.
(3) Formate + Tetrahydrofolate <=> 10-Formyltetrahydrofolate. Reaction R00943 (TDSAC_0846), as in step 4 of module M00140.
(4) 10-Formyltetrahydrofolate <=> 5,10-Methenyltetrahydrofolate. Reaction R01655 (TDSAC_0582), as in step 3 of module M00140.
(5) 5,10-Methenyltetrahydrofolate <=> 5,10-Methylenetetrahydrofolate. Reaction R01220 (TDSAC_0582), as in step 2 of module M00140.
(6) 5,10-Methylenetetrahydrofolate <=> 5-Methyltetrahydrofolate. 5-Methyltetrahydrofolate + NAD+ <=> 5,10-Methylenetetrahydrofolate + NADH + H+ (R07168, EC 1.5.1.54). Catalysed by methylenetetrahydrofolate reductase (NADH): TDSAC_0353.
(7) CO + 5-Methyltetrahydrofolate => Tetrahydrofolate + Acetyl-CoA. Reaction R02289 then R08433 or R10243.

## Pyrimidine deoxyribonucleotide biosynthesis, UDP => dTTP (module M00938, partly present)
(1) UDP <=> dUDP. Reaction R02018.
(2) dUDP <=> dUTP. ATP + dUDP <=> ADP + dUTP (R02331, EC 2.7.4.6). Catalysed by nucleoside-diphosphate kinase: TDSAC_1785.
(3) dUTP <=> dUMP. dUTP + H2O <=> dUMP + Diphosphate (R02100, EC 3.6.1.23). Catalysed by dUTP diphosphatase: TDSAC_0971.
(4) dUMP <=> dTMP. 5,10-Methylenetetrahydrofolate + dUMP + NADPH + H+ <=> Tetrahydrofolate + dTMP + NADP+ (R06613, EC 2.1.1.148). Catalysed by thymidylate synthase (FAD): TDSAC_1494.
(5) dTMP <=> dTDP. ATP + dTMP <=> ADP + dTDP (R02094, EC 2.7.4.9). Catalysed by dTMP kinase: TDSAC_0724.
(6) dTDP <=> dTTP. ATP + dTDP <=> ADP + dTTP (R02093, EC 2.7.4.6). Catalysed by nucleoside-diphosphate kinase: TDSAC_1785.

## Deoxyribonucleotide biosynthesis, ADP/GDP/CDP/UDP => dATP/dGTP/dCTP/dUTP (module M00053, partly present)
(1) ADP <=> dADP. Reaction R02017.
(2) dADP <=> dATP. ATP + dADP <=> ADP + dATP (R01137, EC 2.7.4.6). Catalysed by nucleoside-diphosphate kinase: TDSAC_1785.
(3) New starting compound: GDP <=> dGDP. Reaction R02019.
(4) dGDP <=> dGTP. ATP + dGDP <=> ADP + dGTP (R01857, EC 2.7.4.6). Catalysed by nucleoside-diphosphate kinase: TDSAC_1785.
(5) New starting compound: CDP <=> dCDP. Reaction R02024.
(6) dCDP <=> dCTP. ATP + dCDP <=> ADP + dCTP (R02326, EC 2.7.4.6). Catalysed by nucleoside-diphosphate kinase: TDSAC_1785.
(7) New starting compound: UDP <=> dUDP. Reaction R02018.
(8) dUDP <=> dUTP. Reaction R02331 (TDSAC_1785), as in step 2 of module M00938.

## Dissimilatory sulfate reduction, sulfate => H2S (module M00596, partly present)
(1) Sulfate <=> Adenylyl sulfate. ATP + Sulfate <=> Diphosphate + Adenylyl sulfate (R00529, EC 2.7.7.4). Catalysed by sulfate adenylyltransferase: TDSAC_1573.
(2) Adenylyl sulfate <=> Sulfite. AMP + Sulfite + FAD <=> Adenylyl sulfate + FADH2 (R08553, EC 1.8.99.2). Catalysed by adenylylsulfate reductase, subunit A: TDSAC_1570; adenylylsulfate reductase, subunit B: TDSAC_1571.
(3) Sulfite <=> Protein-trisulfide. Protein-trisulfide + NAD+ + 3 H2O <=> Protein dithiol + Sulfite + NADH + H+ (R00861, EC 1.8.1.22). Catalysed by dissimilatory sulfite reductase alpha subunit: TDSAC_1343; dissimilatory sulfite reductase beta subunit: TDSAC_1342.
(4) Protein-trisulfide <=> Hydrogen sulfide. Hydrogen sulfide + Protein dithiol + 2 p-Benzoquinone <=> Protein-trisulfide + 2 Hydroquinone (R13227, EC 1.8.5.10). Catalysed by [DsrC]-trisulfide reductase subunit M: TDSAC_1346; [DsrC]-trisulfide reductase subunit K: TDSAC_1345.

## Menaquinone biosynthesis, modified futalosine pathway (module M00931, partly present)
(1) Chorismate <=> 3-[(1-Carboxyvinyl)oxy]benzoate. Chorismate <=> 3-[(1-Carboxyvinyl)oxy]benzoate + H2O (R10666, EC 4.2.1.151). Catalysed by chorismate dehydratase: TDSAC_0245.
(2) 3-[(1-Carboxyvinyl)oxy]benzoate <=> 6-Amino-6-deoxyfutalosine. S-Adenosyl-L-methionine + 3-[(1-Carboxyvinyl)oxy]benzoate + H2O <=> 6-Amino-6-deoxyfutalosine + L-Methionine + HCO3- (R10667, EC 2.5.1.120). Catalysed by aminodeoxyfutalosine synthase: TDSAC_0246.
(3) 6-Amino-6-deoxyfutalosine <=> Dehypoxanthine futalosine. Reaction R10668.
(4) Dehypoxanthine futalosine <=> Cyclic dehypoxanthine futalosine. Dehypoxanthine futalosine + S-Adenosyl-L-methionine <=> Cyclic dehypoxanthine futalosine + 5'-Deoxyadenosine + L-Methionine (R08588, EC 1.21.98.1). Catalysed by cyclic dehypoxanthinyl futalosine synthase: TDSAC_0244.
(5) Cyclic dehypoxanthine futalosine <=> 1,4-Dihydroxy-6-naphthoate. Cyclic dehypoxanthine futalosine <=> 1,4-Dihydroxy-6-naphthoate + Glycerone (R08589, EC 4.1.99.29). Catalysed by 5,8-dihydroxy-2-naphthoate synthase: TDSAC_0247.

## Adenine ribonucleotide degradation, AMP => Urate (module M00958, partly present)
(1) AMP <=> IMP. Reaction R00181.
(2) IMP <=> Inosine. IMP + H2O <=> Inosine + Orthophosphate (R01126, EC 3.1.3.5, 3.1.3.-). Catalysed by 5'/3'-nucleotidase: TDSAC_1228; GMP/IMP 5'-nucleotidase: TDSAC_1168.
(3) From the substrate of step 1: AMP <=> Adenosine. AMP + H2O <=> Adenosine + Orthophosphate (R00183, EC 3.1.3.5). Catalysed by 5'/3'-nucleotidase: TDSAC_1228.
(4) Adenosine <=> Inosine. Adenosine + H2O <=> Inosine + Ammonia (R01560, EC 3.5.4.4). Catalysed by purine-nucleoside/S-methyl-5'-thioadenosine phosphorylase / adenosine deaminase: TDSAC_0856.
(5) Inosine <=> Hypoxanthine. Inosine + Orthophosphate <=> Hypoxanthine + alpha-D-Ribose 1-phosphate (R01863, EC 2.4.2.1). Catalysed by purine-nucleoside phosphorylase: TDSAC_1052; purine-nucleoside/S-methyl-5'-thioadenosine phosphorylase / adenosine deaminase: TDSAC_0856.
(6) Hypoxanthine <=> Xanthine. Reaction R01768 or R01769.
(7) Xanthine <=> Urate. Reaction R02103 or R02107.

## Thiamine biosynthesis, archaea, AIR (+ NAD+) => TMP/TPP (module M00896, partly present)
(1) Glycine + NAD+ <=> ADP-5-ethyl-4-methylthiazole-2-carboxylate. NAD+ + Glycine + Hydrogen sulfide <=> Nicotinamide + ADP-5-ethyl-4-methylthiazole-2-carboxylate + 3 H2O (R12026, EC 2.4.2.59). Catalysed by sulfide-dependent adenosine diphosphate thiazole synthase: TDSAC_0747.
(2) ADP-5-ethyl-4-methylthiazole-2-carboxylate <=> 2-(2-Carboxy-4-methylthiazol-5-yl)ethyl phosphate. Reaction R10711.
(3) New starting compound: Aminoimidazole ribotide <=> 4-Amino-2-methyl-5-(phosphooxymethyl)pyrimidine. Aminoimidazole ribotide + S-Adenosyl-L-methionine <=> 4-Amino-2-methyl-5-(phosphooxymethyl)pyrimidine + 5'-Deoxyadenosine + L-Methionine + Formate + CO (R03472, EC 4.1.99.17). Catalysed by phosphomethylpyrimidine synthase: TDSAC_0474.
(4) 4-Amino-2-methyl-5-(phosphooxymethyl)pyrimidine <=> 4-Amino-5-hydroxymethyl-2-methylpyrimidine diphosphate. Reaction R04509.
(5) 4-Amino-5-hydroxymethyl-2-methylpyrimidine diphosphate + 2-(2-Carboxy-4-methylthiazol-5-yl)ethyl phosphate <=> Thiamin monophosphate. 4-Amino-5-hydroxymethyl-2-methylpyrimidine diphosphate + 2-(2-Carboxy-4-methylthiazol-5-yl)ethyl phosphate <=> Thiamin monophosphate + Diphosphate + CO2 (R10712, EC 2.5.1.3). Catalysed by thiamine-phosphate pyrophosphorylase: TDSAC_0473.
(6) Thiamin monophosphate <=> Thiamin diphosphate. ATP + Thiamin monophosphate <=> ADP + Thiamin diphosphate (R00617, EC 2.7.4.16). Catalysed by thiamine-monophosphate kinase: TDSAC_0475.

## Phenylalanine biosynthesis, chorismate => phenylpyruvate => phenylalanine (module M00024, partly present)
(1) Chorismate <=> Prephenate (R01715, EC 5.4.99.5). Catalysed by chorismate mutase: TDSAC_0581.
(2) Prephenate <=> Phenylpyruvate. Prephenate <=> Phenylpyruvate + H2O + CO2 (R01373, EC 4.2.1.51). Catalysed by prephenate dehydratase: TDSAC_1615.
(3) Phenylpyruvate <=> L-Phenylalanine. L-Phenylalanine + 2-Oxoglutarate <=> Phenylpyruvate + L-Glutamate (R00694, EC 2.6.1.1, 2.6.1.9). Catalysed by aspartate aminotransferase: TDSAC_0814; histidinol-phosphate aminotransferase: TDSAC_0583.

## Tyrosine biosynthesis, chorismate => HPP => tyrosine (module M00025, partly present)
(1) Chorismate <=> Prephenate. Reaction R01715 (TDSAC_0581), as in step 1 of module M00024.
(2) Prephenate <=> 3-(4-Hydroxyphenyl)pyruvate. Prephenate + NAD+ <=> 3-(4-Hydroxyphenyl)pyruvate + CO2 + NADH + H+ (R01728, EC 1.3.1.12). Catalysed by prephenate dehydrogenase: TDSAC_0714.
(3) 3-(4-Hydroxyphenyl)pyruvate <=> L-Tyrosine. L-Tyrosine + 2-Oxoglutarate <=> 3-(4-Hydroxyphenyl)pyruvate + L-Glutamate (R00734, EC 2.6.1.1, 2.6.1.9). Catalysed by aspartate aminotransferase: TDSAC_0814; histidinol-phosphate aminotransferase: TDSAC_0583.

## C10-C20 isoprenoid biosynthesis, bacteria (module M00364, partly present)
(1) Dimethylallyl diphosphate + Isopentenyl diphosphate <=> Geranyl diphosphate. Dimethylallyl diphosphate + Isopentenyl diphosphate <=> Diphosphate + Geranyl diphosphate (R01658, EC 2.5.1.1). Catalysed by geranylgeranyl diphosphate synthase, type II: TDSAC_0861.
(2) Geranyl diphosphate + Isopentenyl diphosphate <=> trans,trans-Farnesyl diphosphate. Geranyl diphosphate + Isopentenyl diphosphate <=> Diphosphate + trans,trans-Farnesyl diphosphate (R02003, EC 2.5.1.10). Catalysed by geranylgeranyl diphosphate synthase, type II: TDSAC_0861.
(3) trans,trans-Farnesyl diphosphate + Isopentenyl diphosphate <=> Geranylgeranyl diphosphate. trans,trans-Farnesyl diphosphate + Isopentenyl diphosphate <=> Diphosphate + Geranylgeranyl diphosphate (R02061, EC 2.5.1.29). Catalysed by geranylgeranyl diphosphate synthase, type II: TDSAC_0861.

## Polyamine biosynthesis, arginine => agmatine => putrescine => spermidine (module M00133, partly present)
(1) L-Arginine <=> Agmatine. L-Arginine <=> Agmatine + CO2 (R00566, EC 4.1.1.19). Catalysed by arginine decarboxylase: TDSAC_0707.
(2) Agmatine <=> Putrescine. Reaction R01157.
(3) New starting compound: S-Adenosyl-L-methionine <=> S-Adenosylmethioninamine. S-Adenosyl-L-methionine + H+ <=> S-Adenosylmethioninamine + CO2 (R00178, EC 4.1.1.50). Catalysed by S-adenosylmethionine decarboxylase: TDSAC_0514.
(4) S-Adenosylmethioninamine + Putrescine <=> Spermidine. S-Adenosylmethioninamine + Putrescine <=> 5'-Methylthioadenosine + Spermidine (R01920, EC 2.5.1.16). Catalysed by spermidine synthase: TDSAC_0708, TDSAC_1232.

## Isoleucine biosynthesis, pyruvate => 2-oxobutanoate (module M00535, partly present)
(1) Pyruvate <=> (R)-2-Methylmalate. Reaction R07399.
(2) (R)-2-Methylmalate <=> 2-Methylmaleate. (R)-2-Methylmalate <=> 2-Methylmaleate + H2O (R03896, EC 4.2.1.35). Catalysed by 3-isopropylmalate/(R)-2-methylmalate dehydratase large subunit: TDSAC_0763, TDSAC_1162; 3-isopropylmalate/(R)-2-methylmalate dehydratase small subunit: TDSAC_0764, TDSAC_1163.
(3) 2-Methylmaleate <=> D-erythro-3-Methylmalate. 2-Methylmaleate + H2O <=> D-erythro-3-Methylmalate (R03898, EC 4.2.1.35). Catalysed by 3-isopropylmalate/(R)-2-methylmalate dehydratase large subunit: TDSAC_0763, TDSAC_1162; 3-isopropylmalate/(R)-2-methylmalate dehydratase small subunit: TDSAC_0764, TDSAC_1163.
(4) D-erythro-3-Methylmalate <=> 2-Oxobutanoate. 2-Oxobutanoate + CO2 + NADH + H+ <=> D-erythro-3-Methylmalate + NAD+ (R00994, EC 1.1.1.85). Catalysed by 3-isopropylmalate dehydrogenase: TDSAC_1164.

## Lipoic acid biosynthesis, plants and bacteria, octanoyl-ACP => dihydrolipoyl-E2/H (module M00881, partly present)
(1) Octanoyl-[acp] <=> [Lipoyl-carrier protein E2]-N6-octanoyl-L-lysine. Reaction R12427.
(2) [Lipoyl-carrier protein E2]-N6-octanoyl-L-lysine <=> Enzyme N6-(dihydrolipoyl)lysine. [Lipoyl-carrier protein E2]-N6-octanoyl-L-lysine + [Fe-S] cluster scaffold protein carrying a [4Fe-4S]2+ cluster + 2 S-Adenosyl-L-methionine + 2 Reduced [2Fe-2S] ferredoxin + 8 H+ <=> Enzyme N6-(dihydrolipoyl)lysine + [Fe-S] cluster scaffold protein + 2 Hydrogen sulfide + 4 Fe2+ + 2 L-Methionine + 2 5'-Deoxyadenosine + 2 Oxidized [2Fe-2S] ferredoxin (R12423, EC 2.8.1.8). Catalysed by lipoyl synthase: TDSAC_1122.
(3) From the substrate of step 1: Octanoyl-[acp] <=> [Glycine cleavage system H]-N6-octanoyl-L-lysine. Octanoyl-[acp] + Glycine cleavage system H <=> [Glycine cleavage system H]-N6-octanoyl-L-lysine + Acyl-carrier protein (R12428, EC 2.3.1.181). Catalysed by lipoyl(octanoyl) transferase: TDSAC_1123.
(4) [Glycine cleavage system H]-N6-octanoyl-L-lysine <=> Dihydrolipoylprotein. [Glycine cleavage system H]-N6-octanoyl-L-lysine + [Fe-S] cluster scaffold protein carrying a [4Fe-4S]2+ cluster + 2 S-Adenosyl-L-methionine + 2 Reduced [2Fe-2S] ferredoxin + 8 H+ <=> Dihydrolipoylprotein + [Fe-S] cluster scaffold protein + 2 Hydrogen sulfide + 4 Fe2+ + 2 L-Methionine + 2 5'-Deoxyadenosine + 2 Oxidized [2Fe-2S] ferredoxin (R12424, EC 2.8.1.8). Catalysed by lipoyl synthase: TDSAC_1122.

## Serine biosynthesis, glycerate-3P => serine (module M00020, partly present)
(1) 3-Phospho-D-glycerate <=> 3-Phosphonooxypyruvate. 3-Phospho-D-glycerate + NAD+ <=> 3-Phosphonooxypyruvate + NADH + H+ (R01513, EC 1.1.1.95). Catalysed by D-3-phosphoglycerate dehydrogenase / 2-oxoglutarate reductase: TDSAC_0511.
(2) 3-Phosphonooxypyruvate <=> O-Phospho-L-serine. Reaction R04173.
(3) O-Phospho-L-serine <=> L-Serine. O-Phospho-L-serine + H2O <=> L-Serine + Orthophosphate (R00582, EC 3.1.3.3). Catalysed by phosphoserine phosphatase: TDSAC_0512.

## Methionine degradation (module M00035, partly present)
(1) L-Methionine <=> S-Adenosyl-L-methionine. Orthophosphate + Diphosphate + S-Adenosyl-L-methionine <=> ATP + L-Methionine + H2O (R00177, EC 2.5.1.6). Catalysed by S-adenosylmethionine synthetase: TDSAC_1753.
(2) S-Adenosyl-L-methionine <=> S-Adenosyl-L-homocysteine. Reaction R04858.
(3) S-Adenosyl-L-homocysteine <=> L-Homocysteine. S-Adenosyl-L-homocysteine + H2O <=> Adenosine + L-Homocysteine (R00192, EC 3.13.2.1). Catalysed by adenosylhomocysteinase: TDSAC_1048.
(4) L-Serine + L-Homocysteine <=> L-Cystathionine. Reaction R01290.

## Dissimilatory nitrate reduction, nitrate => ammonia (module M00530, partly present)
(1) Nitrate <=> Nitrite. Nitrite + Acceptor + H2O <=> Nitrate + Reduced acceptor (R00798, EC 1.7.99.-). Catalysed by nitrate reductase / nitrite oxidoreductase, alpha subunit: TDSAC_0082; nitrate reductase / nitrite oxidoreductase, beta subunit: TDSAC_0083; nitrate reductase gamma subunit: TDSAC_0086. Alternatively: Nitrate + Hydroquinone <=> Nitrite + Quinone + H2O (R09497, EC 1.7.5.1). Catalysed by nitrate reductase / nitrite oxidoreductase, alpha subunit: TDSAC_0082; nitrate reductase / nitrite oxidoreductase, beta subunit: TDSAC_0083; nitrate reductase gamma subunit: TDSAC_0086.
(2) Nitrite <=> Ammonia. Reaction R00787 or R05712.

## Heme biosynthesis, archaea, siroheme => heme (module M00847, partly present)
(1) Siroheme <=> 12,18-Didecarboxysiroheme. Siroheme <=> 12,18-Didecarboxysiroheme + 2 CO2 (R12000, EC 4.1.1.111). Catalysed by siroheme decarboxylase: TDSAC_1392.
(2) 12,18-Didecarboxysiroheme <=> Fe-coproporphyrin III. Reaction R12001.
(3) Fe-coproporphyrin III <=> Heme. Fe-coproporphyrin III + 2 S-Adenosyl-L-methionine <=> Heme + 2 CO2 + 2 5'-Deoxyadenosine + 2 L-Methionine (R12002, EC 1.3.98.6). Catalysed by AdoMet-dependent heme synthase: TDSAC_1189.

## Guanine ribonucleotide degradation, GMP => Urate (module M00959, partly present)
(1) GMP <=> Guanosine. GMP + H2O <=> Guanosine + Orthophosphate (R01227, EC 3.1.3.5, 3.1.3.-). Catalysed by 5'/3'-nucleotidase: TDSAC_1228; GMP/IMP 5'-nucleotidase: TDSAC_1168.
(2) Guanosine <=> Guanine. Guanosine + Orthophosphate <=> Guanine + alpha-D-Ribose 1-phosphate (R02147, EC 2.4.2.1). Catalysed by purine-nucleoside phosphorylase: TDSAC_1052; purine-nucleoside/S-methyl-5'-thioadenosine phosphorylase / adenosine deaminase: TDSAC_0856.
(3) Guanine <=> Xanthine. Reaction R01676.
(4) Xanthine <=> Urate. Reaction R02103 or R02107.

## Thiamine salvage pathway, HMP/HET => TMP (module M00899, partly present)
(1) 5-(2-Hydroxyethyl)-4-methylthiazole <=> 4-Methyl-5-(2-phosphooxyethyl)thiazole. ATP + 5-(2-Hydroxyethyl)-4-methylthiazole <=> ADP + 4-Methyl-5-(2-phosphooxyethyl)thiazole (R04448, EC 2.7.1.50). Catalysed by hydroxyethylthiazole kinase: TDSAC_1761.
(2) New starting compound: 4-Amino-5-hydroxymethyl-2-methylpyrimidine <=> 4-Amino-2-methyl-5-(phosphooxymethyl)pyrimidine. Reaction R03471.
(3) 4-Amino-2-methyl-5-(phosphooxymethyl)pyrimidine <=> 4-Amino-5-hydroxymethyl-2-methylpyrimidine diphosphate. Reaction R04509.
(4) 4-Amino-5-hydroxymethyl-2-methylpyrimidine diphosphate + 4-Methyl-5-(2-phosphooxyethyl)thiazole <=> Thiamin monophosphate. 4-Amino-5-hydroxymethyl-2-methylpyrimidine diphosphate + 4-Methyl-5-(2-phosphooxyethyl)thiazole <=> Diphosphate + Thiamin monophosphate (R03223, EC 2.5.1.3). Catalysed by thiamine-phosphate pyrophosphorylase: TDSAC_0473.

## GDP-DDmanHep biosynthesis, sedoheptulose-7P => GDP-DDmanHep (module M01028, partly present)
(1) Sedoheptulose 7-phosphate <=> D-glycero-alpha-D-manno-Heptose 7-phosphate (R09769, EC 5.3.1.28). Catalysed by D-sedoheptulose 7-phosphate isomerase: TDSAC_1772.
(2) D-glycero-alpha-D-manno-Heptose 7-phosphate <=> D-glycero-alpha-D-manno-Heptose 1,7-bisphosphate. Reaction R09770.
(3) D-glycero-alpha-D-manno-Heptose 1,7-bisphosphate <=> D-glycero-alpha-D-manno-Heptose 1-phosphate. D-glycero-alpha-D-manno-Heptose 1,7-bisphosphate + H2O <=> D-glycero-alpha-D-manno-Heptose 1-phosphate + Orthophosphate (R09771, EC 3.1.3.83). Catalysed by D-glycero-D-manno-heptose 1,7-bisphosphate phosphatase: TDSAC_0153.
(4) D-glycero-alpha-D-manno-Heptose 1-phosphate <=> GDP-D-glycero-alpha-D-manno-heptose. Reaction R09772.

## GDP-Man biosynthesis, Fru-6P => GDP-Man (module M01000, partly present)
(1) D-Fructose 6-phosphate <=> D-Mannose 6-phosphate. D-Mannose 6-phosphate <=> D-Fructose 6-phosphate (R00772, EC 5.3.1.8). Catalysed by glucose/mannose-6-phosphate isomerase: TDSAC_0728; mannose-1-phosphate guanylyltransferase / mannose-6-phosphate isomerase: TDSAC_0296.
(2) D-Mannose 6-phosphate <=> D-Mannose 1-phosphate. Reaction R01818.
(3) D-Mannose 1-phosphate <=> GDP-mannose. GTP + D-Mannose 1-phosphate <=> Diphosphate + GDP-mannose (R00885, EC 2.7.7.13). Catalysed by mannose-1-phosphate guanylyltransferase / mannose-6-phosphate isomerase: TDSAC_0296.

## Further reactions
Succinate semialdehyde <=> 4-Hydroxybutanoic acid. 4-Hydroxybutanoic acid + NADP+ <=> Succinate semialdehyde + H+ + NADPH (R09281, EC 1.1.1.-). Catalysed by glyoxylate/succinic semialdehyde reductase: TDSAC_0791.
2-Hydroxymuconate <=> gamma-Oxalocrotonate (R03966, EC 5.3.2.6). Catalysed by 4-oxalocrotonate tautomerase: TDSAC_1255.
2-Hydroxy-5-methyl-cis,cis-muconate <=> 2-Oxo-5-methyl-cis-muconate (R05389, EC 5.3.2.6). Catalysed by 4-oxalocrotonate tautomerase: TDSAC_1255.
2-Oxoglutarate + Acetyl-CoA <=> (R)-2-Hydroxybutane-1,2,4-tricarboxylate. Acetyl-CoA + H2O + 2-Oxoglutarate <=> (R)-2-Hydroxybutane-1,2,4-tricarboxylate + CoA (R00271, EC 2.3.3.14). Catalysed by homocitrate synthase NifV: TDSAC_0283, TDSAC_0468.
2-Oxoglutarate <=> L-Glutamate. L-Glutamate + NADP+ + H2O <=> 2-Oxoglutarate + Ammonia + NADPH + H+ (R00248, EC 1.4.1.13, 1.4.1.3). Catalysed by glutamate dehydrogenase (NAD(P)+): TDSAC_0829; glutamate synthase (NADPH) large chain: TDSAC_0103; glutamate synthase (NADPH) small chain: TDSAC_0104.
6-(Hydroxymethyl)-7,8-dihydropterin <=> 6-Hydroxymethyl-7,8-dihydropterin diphosphate. ATP + 6-(Hydroxymethyl)-7,8-dihydropterin <=> AMP + 6-Hydroxymethyl-7,8-dihydropterin diphosphate (R03503, EC 2.7.6.3). Catalysed by 2-amino-4-hydroxy-6-hydroxymethyldihydropteridine diphosphokinase: TDSAC_1727.
6-(Hydroxymethyl)-7,8-dihydropterin <=> Dihydropteroate. 6-(Hydroxymethyl)-7,8-dihydropterin + 4-Aminobenzoate <=> Dihydropteroate + H2O (R03066, EC 2.5.1.15). Catalysed by dihydropteroate synthase: TDSAC_1726.
6-Hydroxymethyl-7,8-dihydropterin diphosphate <=> Dihydropteroate. 6-Hydroxymethyl-7,8-dihydropterin diphosphate + 4-Aminobenzoate <=> Diphosphate + Dihydropteroate (R03067, EC 2.5.1.15). Catalysed by dihydropteroate synthase: TDSAC_1726.
Dihydropteroate <=> Dihydrofolate. ATP + Dihydropteroate + L-Glutamate <=> ADP + Orthophosphate + Dihydrofolate (R02237, EC 6.3.2.12, 6.3.2.17). Catalysed by dihydrofolate synthase / folylpolyglutamate synthase: TDSAC_1312.
5'-Methylthioadenosine <=> S-Methyl-5-thio-D-ribose 1-phosphate. 5'-Methylthioadenosine + Orthophosphate <=> Adenine + S-Methyl-5-thio-D-ribose 1-phosphate (R01402, EC 2.4.2.28). Catalysed by purine-nucleoside/S-methyl-5'-thioadenosine phosphorylase / adenosine deaminase: TDSAC_0856.
